Triacylglycerol Degradation TG(18:2(9Z,12Z)/18:1(11Z)/20:1(11Z)) (SMP0013088, PW013952)

Organism: Arabidopsis thaliana
Category: Metabolic

Description:
In higher plants, the primary seed storage reserve is triacylglycerol rather than carbohydrates. Thus, triacylglycerol degradation is an important pathway from which plants obtain energy for growth. First, triacylglycerol lipase, an enzyme localized to the oil body (storage vacuole) membrane, catalyzes the conversion of a triglyceride into a 1,2-diglyceride. Second, the predicted enzyme diglyceride lipase (coloured orange in the image) is theorized to catalyze the conversion of a 1,2-diglyceride iinto a 2-acylglycerol. Third, a 2-acylglycerol is spontaneously converted into a 1-monoglyceride. Fourth, acylhydrolase catalyzes the conversion of a 1-monoglyceride into glycerol. Fifth, glycerol kinase catalyzes the conversion of glycerol into glycerol 3-phosphate. Sixth, glycerol-3-phosphate dehydrogenase (coloured dark green in the image), localized to the mitochondrial inner membrane, catalyzes the conversion of glycerol 3-phosphate into glycerone phosphate.

Reactions:
1. Water + TG(18:2(9Z,12Z)/18:1(11Z)/20:1(11Z)) => Hydrogen Ion + DG(18:2(9Z,12Z)/18:1(11Z)/0:0) + 11Z-Eicosenoic acid; enzyme: triacylglycerol lipase (SDP1); EC 3.1.1.3
2. Water + DG(18:2(9Z,12Z)/18:1(11Z)/0:0) => Linoleic acid + Hydrogen Ion + MG(0:0/18:1(11Z)/0:0); enzyme: diglyceride lipase (?); EC 3.1.1.34/3.1.1.79
3. MG(0:0/18:1(11Z)/0:0) => MG(18:1(11Z)/0:0/0:0); spontaneous
4. Water + MG(18:1(11Z)/0:0/0:0) => Glycerol + Hydrogen Ion + cis-Vaccenic acid; enzyme: acylhydrolase (DSEL); EC 3.1.1.23
5. Glycerol + Adenosine triphosphate <=> Adenosine diphosphate + Hydrogen Ion + Glycerol 3-phosphate; enzyme: glycerol kinase (NHO1); EC 2.7.1.30
6. Transport: Glycerol 3-phosphate [Cytosol] => Glycerol 3-phosphate [Mitochondrial Inner Membrane]; transporter: glycerol 3-phosphate transporter (?)
7. Glycerol 3-phosphate + an electron-transfer quinone => Glycerone phosphate + electron-transfer quinol; enzyme: glycerol-3-phosphate dehydrogenase (SDP6); EC 1.1.5.3

Linked pathways:
diacylglycerol and triacylglycerol biosynthesis via TG(18:2(9Z,12Z)/18:1(11Z)/20:1(11Z))

Proteins:
glycerol kinase (NHO1, Q9M8L4); acylhydrolase (DSEL, O49523); glycerol 3-phosphate transporter (?, Z0Z000); glycerol-3-phosphate dehydrogenase (SDP6, Q9SS48); diglyceride lipase (?, Z0Z000); triacylglycerol lipase (SDP1, Q9LZA6)

Metabolites:
11Z-Eicosenoic acid; Adenosine diphosphate; Adenosine triphosphate; DG(18:2(9Z,12Z)/18:1(11Z)/0:0); Glycerol; Glycerol 3-phosphate; Glycerone phosphate; Hydrogen Ion; Linoleic acid; MG(0:0/18:1(11Z)/0:0); MG(18:1(11Z)/0:0/0:0); TG(18:2(9Z,12Z)/18:1(11Z)/20:1(11Z)); Water; an electron-transfer quinone; cis-Vaccenic acid; electron-transfer quinol

References:
PMID 22303259, PMID 21477884, PMID 14756771, PMID 12586344